One subsystem of Path2Models BMID000000141894, a genome-scale metabolic model of Clostridium difficile (strain R20291): 2 reactions and 6 genes.
The model assigns no subsystems; reactions are grouped by the KEGG pathway of their KEGG reaction, so a group may be only a fragment of its pathway. Arrows are two-way because the pipeline did not curate directions.

- 2-oxoglutarate + L-tyrosine zwitterion <=> 3-(4-hydroxyphenyl)pyruvate + L-glutamate in the intracellular. L-tyrosine:2-oxoglutarate aminotransferase (EC 2.6.1.1, 2.6.1.5, 2.6.1.57, 2.6.1.9), encoded by CDR20291_0105 or CDR20291_1180 or CDR20291_2719 or CDR20291_1398 or CDR20291_2107 or CDR20291_2269. KEGG R00734.
- H(+) + H2O + dioxygen + L-tyrosine zwitterion <=> H(+) + NH4(+) + 3-(4-hydroxyphenyl)pyruvate + hydrogen peroxide in the intracellular. L-Tyrosine:oxygen oxidoreductase (deaminating) (EC 1.4.3.2), encoded by CDR20291_0105 or CDR20291_1180 or CDR20291_1398 or CDR20291_2107 or CDR20291_2269 or CDR20291_2719. KEGG R00729.

Subsystem: Isoquinoline alkaloid biosynthesis